# Glutathione metabolism - Campylobacter fetus subsp. testudinum 03-427
KEGG pathway camp00480
Organism: Campylobacter fetus subsp. testudinum 03-427 (Prokaryotes > Bacteria > Campylobacterota > Campylobacter)
Derived from the reference map by orthology, which does not show that the pathway is active here.
Class: Metabolism > Metabolism of other amino acids

Reactions
* Cys-Gly => Glycine + L-Cysteine. Cys-Gly + H2O <=> L-Cysteine + Glycine (R00899, EC 3.4.11.1, 3.4.13.-). Catalysed by leucyl aminopeptidase: CFT03427_1145; dipeptidase D: CFT03427_1053.
* R-S-Cysteinylglycine => S-Substituted L-cysteine + Glycine. R-S-Cysteinylglycine + H2O <=> S-Substituted L-cysteine + Glycine (R04951, EC 3.4.11.1, 3.4.13.-). Catalysed by leucyl aminopeptidase: CFT03427_1145; dipeptidase D: CFT03427_1053.
* NADP+ => NADPH. Isocitrate + NADP+ <=> 2-Oxoglutarate + CO2 + NADPH + H+ (R00267, EC 1.1.1.42). Catalysed by isocitrate dehydrogenase: icd (CFT03427_0906).
